Tetrahydrobiopterin metabolism in Campylobacter coli 80352
Subsystem of AGORA2 Campylobacter coli 80352, a genome-scale metabolic model of Campylobacter coli 80352, version 2.01. It holds 3 reactions and 3 genes.

reaction | equation | compartment | EC | gene rule | PMID
6, 7-Dihydropteridine Reductase | 6,7-dihydrobiopterin + H+ + NADH -> NAD+ + 5,6,7,8-tetrahydrobiopterin | cytosol | 1.5.1.34 | CCO14_RS02435 or CCO14_RS02430 | -
GTP Cyclohydrolase I | GTP + H2O -> 7,8-dihydroneopterin 3-triphosphate(4-) + Formate + H+ | cytosol | 3.5.4.16 | CCO14_RS08090 | -
NADPH:6, 7-Dihydropteridine Oxidoreductase Ec:1.5.1.34 | 6,7-dihydrobiopterin + H+ + NADPH -> NADP+ + 5,6,7,8-tetrahydrobiopterin | cytosol | - | CCO14_RS02430 or CCO14_RS02435 | -

Genes: CCO14_RS02435, CCO14_RS02430, CCO14_RS08090